1247414.3 (emmamglass/PATHGENN): Cysteine and methionine metabolism
Organism: Neisseria gonorrhoeae NG-k51.05
22 reactions and 36 genes.
The model file names no subsystems; reactions are grouped by the subsystem or pathway that their identifiers have in BiGG, VMH, KEGG or MetaCyc, so a group may be only a fragment of its pathway.
Identifiers like ngk:NGK_0866 are KEGG genes, often of other species, which seem to stand in for this genome's matching genes.

1. Homoserine O-Succinyltransferase (rxn33981_c), EC 2.3.1.46
   L-Homoserine + Succinyl-CoA => O-Succinyl-L-homoserine + CoA  (cytosol)
   Genes: ngk:NGK_0866 or tas:TASI_1417 or mcub:MCBB_1047

2. Acetyl-CoA:L-homoserine O-acetyltransferase (rxn01303_c), EC 2.3.1.31
   Acetyl-CoA + L-Homoserine => O-Acetyl-L-homoserine + CoA  (cytosol)
   Genes: ngk:NGK_0866 or tas:TASI_1417 or mcub:MCBB_1047

3. L-Cystine L-Cysteine-Lyase (Deaminating) (rxn01735_c), EC 4.4.1.1, 4.4.1.8
   L-Cystine + H2O <=> Thiocysteine + NH3 + Pyruvate  (cytosol)
   Genes: ngk:NGK_0546

4. 3-Mercaptopyruvate:cyanide sulfurtransferase (rxn02229_c), EC 2.8.1.2
   Sulfite + Mercaptopyruvate <=> Pyruvate + H2S2O3  (cytosol)
   Genes: bri:FDF13_08965

5. Beta-cystathionase (rxn30634_c), EC 4.4.1.8
   (2R)-2-azaniumyl-4-{[(2R)-2-azaniumyl-2-carboxylatoethyl]sulfanyl}butanoate + H2O => NH3 + Pyruvate + Homocysteine  (cytosol)
   Genes: ngk:NGK_0546

6. 5-Methyltetrahydropteroyltriglutamate---Homocysteine S-Methyltransferase (rxn35284_c), EC 2.1.1.14
   Homocysteine + 5-Methyltetrahydropteroyltri-L-glutamate => Tetrahydropteroyltri-L-glutamate + L-Methionine  (cytosol)
   Genes: ngo:NGO0928

7. Methionine Adenosyltransferase (rxn28979_c), EC 2.5.1.6
   H2O + ATP + L-Methionine => Phosphate + PPi + S-Adenosyl-L-methionine + H+  (cytosol)
   Genes: ngk:NGK_0150

8. DNA (cytosine-5-)-methyltransferase (rxn35283_c), EC 2.1.1.37
   S-Adenosyl-L-methionine + DNA cytosine <=> S-Adenosyl-homocysteine + DNA 5-methylcytosine + H+  (cytosol)
   Genes: sgq:SGLAD_v1c04160 or ngo:NGO1209 or azi:AzCIB_0130 or nmd:NMBG2136_1906 or plh:VT85_23895 or ngo:NGO0365 or nmc:NMC1180 or ngk:NGK_2249 or ngk:NGK_2479 or ngk:NGK_0932 or amij:EQM06_00700 or ngk:NGK_1962 or ngo:NGO1894 or mani:DP067_03585 or ngk:NGK_0450

9. S-Adenosyl-L-homocysteine homocysteinylribohydrolase (rxn00143_c), EC 3.2.2.9
   H2O + S-Adenosyl-homocysteine <=> S-Ribosylhomocysteine + Adenine  (cytosol)
   Genes: ngo:NGO0345

10. 5'-methylthioadenosine nucleosidase (rxn30734_c), EC 3.2.2.16, 3.2.2.9
   H2O + 5-Methylthioadenosine <=> 5-Methylthio-D-ribose + Adenine  (cytosol)
   Genes: ngo:NGO0345

11. S-(5-deoxy-D-ribos-5-yl)-L-homocysteine homocysteine-lyase[(4S)-4,5-dihydroxypentan-2,3-dione-forming] (rxn14169_c), EC 4.4.1.21
   S-Ribosylhomocysteine => N-(3-Oxododecanoyl)homoserine lactone + Homocysteine  (cytosol)
   Genes: ngo:NGO2102

12. L-methionine:oxidized-thioredoxin S-oxidoreductase (rxn06077_c), EC 1.8.4.13, 1.8.4.14
   H2O + L-Methionine + trdox <=> L-Methionine S-oxide + trdrd  (cytosol)
   Genes: ngk:NGK_0025 or aqs:DKK66_01350

13. 2-keto-4-methylthiobutyrate transamination (rxn32249_c), EC 2.6.1.5, 2.6.1.57
   4-methylthio 2-oxobutyrate + L-Glutamate <=> 2-Oxoglutarate + L-Methionine  (cytosol)
   Genes: ngk:NGK_1554

14. L-Cysteate:2-oxoglutarate aminotransferase (rxn33740_c), EC 2.6.1.1
   L-Cysteate + 2-Oxoglutarate <=> 3-Sulfopyruvate + L-Glutamate  (cytosol)
   Genes: ngo:NGO1452

15. 3-Sulfino-L-Alanine:2-Oxoglutarate Aminotransferase (rxn33295_c), EC 2.6.1.1
   3-Sulfinoalanine + 2-Oxoglutarate <=> 3-Sulfinopyruvate + L-Glutamate  (cytosol)
   Genes: ngo:NGO1452

16. CGT (rxn34671_c), EC 2.6.1.1, 2.6.1.3
   Mercaptopyruvate + L-Glutamate <=> 2-Oxoglutarate + L-Cysteine  (cytosol)
   Genes: ngo:NGO1452

17. L-Cysteine Hydrogen-Sulfide-Lyase (Deaminating; Pyruvate-Forming) (rxn33352_c), EC 4.1.99.1, 4.4.1.1, 4.4.1.28
   H2O + L-Cysteine => NH3 + Pyruvate + H+ + H2S  (cytosol)
   Genes: ngk:NGK_0546

18. Cysteine Synthase (rxn32343_c), EC 2.5.1.47, 2.5.1.65
   H2S + O-Acetyl-L-serine => Acetate + L-Cysteine  (cytosol)
   Genes: pfla:Pflav_073950 or salo:EF888_15515 or ngk:NGK_0494

19. Serine Acetyltransferase (rxn27109_c), EC 2.3.1.30
   Acetyl-CoA + L-Serine <=> CoA + O-Acetyl-L-serine  (cytosol)
   Genes: ngo:NGO1423

20. L-Serine hydro-lyase (deaminating) (rxn00426_c), EC 4.3.1.17
   L-Serine <=> Dehydroalanine + H2O  (cytosol)
   Genes: ngk:NGK_2503

21. Putrescine Aminopropyltransferase (rxn28988_c), EC 2.5.1.16
   Putrescine + S-Adenosylmethioninamine <=> 5-Methylthioadenosine + Spermidine + H+  (cytosol)
   Genes: afw:Anae109_1613 or ngo:NGO0435 or llu:AKJ09_03320

22. S-Adenosylmethioninamine:Spermidine 3-Aminopropyltransferase (rxn34576_c), EC 2.5.1.16, 2.5.1.22
   Spermine + H+ + 5-Methylthioadenosine <=> Spermidine + S-Adenosylmethioninamine  (cytosol)
   Genes: afw:Anae109_1613 or ngo:NGO0435 or llu:AKJ09_03320